A KEGG organism pathway
Organism: Staphylococcus aureus subsp. aureus ECT-R 2 (MSSA) (Prokaryotes > Bacteria > Bacilli > Staphylococcus)
Genes are placed on KEGG's reference pathway by orthology. The organism may not use every step.

## Reactions
* Xylitol <=> D-Xylulose. Xylitol + NAD+ <=> D-Xylulose + NADH + H+ (R01896, EC 1.1.1.14). Catalysed by L-iditol 2-dehydrogenase: ECTR2_209, ECTR2_211.
* D-Glucose 1-phosphate => UDP-glucose. UTP + D-Glucose 1-phosphate <=> Diphosphate + UDP-glucose (R00289, EC 2.7.7.9). Catalysed by UTP--glucose-1-phosphate uridylyltransferase: galU (ECTR2_2353).
* D-Ribulose 5-phosphate <=> D-Xylulose 5-phosphate (R01529, EC 5.1.3.1). Catalysed by ribulose-phosphate 3-epimerase: rpe (ECTR2_1078).
* D-Ribitol 5-phosphate <=> D-Ribulose 5-phosphate. D-Ribitol 5-phosphate + NADP+ <=> D-Ribulose 5-phosphate + NADPH + H+ (R01525, EC 1.1.1.405). Catalysed by ribitol-5-phosphate 2-dehydrogenase (NADP+): ECTR2_213, ECTR2_217.
* D-Ribulose <=> D-Ribulose 5-phosphate. ATP + D-Ribulose <=> ADP + D-Ribulose 5-phosphate (R01526, EC 2.7.1.16). Catalysed by L-ribulokinase: ECTR2_506.
* L-Ribulose <=> L-Ribulose 5-phosphate. ATP + L-Ribulose <=> ADP + L-Ribulose 5-phosphate (R02439, EC 2.7.1.16). Catalysed by L-ribulokinase: ECTR2_506.
* D-Ribitol 5-phosphate <=> CDP-ribitol. CTP + D-Ribitol 5-phosphate <=> Diphosphate + CDP-ribitol (R02921, EC 2.7.7.40). Catalysed by D-ribitol-5-phosphate cytidylyltransferase: ECTR2_212, ECTR2_216.

Name of this pathway: Pentose and glucuronate interconversions - Staphylococcus aureus subsp. aureus ECT-R 2 (MSSA)
KEGG pathway suc00040
Class: Metabolism > Carbohydrate metabolism
